One subsystem of Streptococcus_pyogenes_MGAS10270_SEED_model (yw595/SEED), a genome-scale metabolic model of Streptococcus pyogenes MGAS10270: 5 reactions and 4 genes.
The model file names no subsystems; reactions are grouped by the subsystem or pathway that their identifiers have in BiGG, VMH, KEGG or MetaCyc, so a group may be only a fragment of its pathway.

1. ATP:nicotinamide-nucleotide adenylyltransferase, EC 2.7.7.18
   ATP + Nicotinamide ribonucleotide ⇌ NAD + PPi  (cytosol)
   Genes: peg.260

2. Nicotinate D-ribonucleotide phosphohydrolase, EC 3.1.3.5
   H2O + Nicotinate ribonucleotide → Phosphate + H+ + Nicotinate D-ribonucleoside  (cytosol)
   Genes: peg.736

3. Nicotinate D-ribonucleoside:orthophosphate ribosyltransferase, EC 2.4.2.1
   Phosphate + Nicotinate D-ribonucleoside ⇌ Niacin + Ribose 1-phosphate  (cytosol)
   Genes: peg.756 and peg.757

4. N-Ribosylnicotinamide:orthophosphate ribosyltransferase, EC 2.4.2.1
   Phosphate + N-Ribosylnicotinamide ⇌ Nicotinamide + Ribose 1-phosphate  (cytosol)
   Genes: peg.756 and peg.757

5. Nicotinamide ribonucleotide phosphohydrolase, EC 3.1.3.5
   H2O + Nicotinamide ribonucleotide → Phosphate + H+ + N-Ribosylnicotinamide  (cytosol)
   Genes: peg.736

Subsystem: Nicotinate and nicotinamide metabolism